De Novo Triacylglycerol Biosynthesis TG(10:0/21:0/i-22:0) (SMP0031886, PW032785)

Organism: Homo sapiens
Category: Metabolic

Summary:
A triglyceride (TG, triacylglycerol, TAG, or triacylglyceride) is an ester derived from glycerol and three fatty acids. Triglycerides are the main constituents of body fat in humans and other animals, as well as vegetable fat. They are also present in the blood to enable the bidirectional transference of adipose fat and blood glucose from the liver, and are a major component of human skin oils. (Wikipedia) De novo biosynthesis of triglycerides is also known as the phosphatidic acid pathway, and it is mainly associated with the liver and adipose tissue. All membrane-localized enzymes are coloured dark green in the image. First, dihydroxyacetone phosphate (or glycerone phosphate) from glycolysis is used by the cytosolic enzyme glycerol-3-phosphate dehydrogenase [NAD(+)] to synthesize sn-glycerol 3-phosphate. Second, the mitochondrial outer membrane enzyme glycerol-3-phosphate acyltransferase esterifies an acyl-group to the sn-1 position of sn-glycerol 3-phosphate to form 1-acyl-sn-glycerol 3-phosphate (lysophosphatidic acid or LPA). The next three steps are localized to the endoplasmic reticulum membrane. The enzyme 1-acyl-sn-glycerol-3-phosphate acyltransferase converts LPA into phosphatidic acid (1,2-diacyl-sn-glycerol 3-phosphate) by esterifying an acyl-group to the sn-2 position of the glycerol backbone. Next, magnesium-dependent phosphatidate phosphatase catalyzes the conversion of phosphatidic acid into diacylglycerol. Last, the enzyme diacylglycerol O-acyltransferase synthesizes triacylglycerol from diacylglycerol and a fatty acyl-CoA.

Reactions and transport:
1. NADH + Dihydroxyacetone phosphate + Hydrogen Ion => NAD + Glycerol 3-phosphate; enzyme: Glycerol-3-phosphate dehydrogenase [NAD(+)], cytoplasmic (GPD1)
2. Decanoyl-CoA + Glycerol 3-phosphate => Coenzyme A + LPA(10:0/0:0); enzyme: Glycerol-3-phosphate acyltransferase 1, mitochondrial (GPAM)
3. Heneicosanoyl-CoA + LPA(10:0/0:0) => Coenzyme A + PA(10:0/21:0); enzyme: 1-acyl-sn-glycerol-3-phosphate acyltransferase alpha (AGPAT1)
4. Water + PA(10:0/21:0) => DG(10:0/21:0/0:0) + Phosphate; enzyme: Phosphatidate phosphatase LPIN1 (LPIN1)
5. DG(10:0/21:0/0:0) + Isodocosanoyl-CoA => Coenzyme A + TG(10:0/21:0/i-22:0); enzyme: Diacylglycerol O-acyltransferase 1 (DGAT1)

Linked pathways:
Glycolysis via Dihydroxyacetone phosphate

Proteins:
Glycerol-3-phosphate acyltransferase 1, mitochondrial (GPAM, Q9HCL2); Glycerol-3-phosphate dehydrogenase [NAD(+)], cytoplasmic (GPD1, P21695); 1-acyl-sn-glycerol-3-phosphate acyltransferase alpha (AGPAT1, Q99943); Diacylglycerol O-acyltransferase 1 (DGAT1, O75907); Phosphatidate phosphatase LPIN1 (LPIN1, Q14693)

Metabolites:
Coenzyme A; DG(10:0/21:0/0:0); Decanoyl-CoA; Dihydroxyacetone phosphate; Glycerol 3-phosphate; Heneicosanoyl-CoA; Hydrogen Ion; Isodocosanoyl-CoA; LPA(10:0/0:0); NAD; NADH; PA(10:0/21:0); Phosphate; TG(10:0/21:0/i-22:0); Water

References:
PMID 18238778, PMID 21873652, PMID 16214399, PMID 8944226, PMID 24549054, PMID 7772607, PMID 14702039, PMID 17974005